iFap484 (SophiaSantos/DesignOptimizationMicrobialCommunities): Cofactor and Prosthetic Group Biosynthesis
Organism: an organism or community that the file does not name
45 reactions.
The model file names no subsystems; reactions are grouped by the subsystem or pathway that their identifiers have in BiGG, VMH, KEGG or MetaCyc, so a group may be only a fragment of its pathway.

1. 1-deoxy-D-xylulose 5-phosphate synthase, EC 2.2.1.7
   H+ + Pyruvate + Glyceraldehyde 3-phosphate -> CO2_CO2 + 1-deoxy-D-xylulose 5-phosphate  (cytosol)

2. 1-deoxy-D-xylulose reductoisomerase, EC 1.1.1.267
   H+ + NADPH_C21H30N7O17P3 + 1-deoxy-D-xylulose 5-phosphate -> NADP+_C21H28N7O17P3 + 2-C-methyl-D-erythritol 4-phosphate  (cytosol)

3. 2-C-methyl-D-erythritol 4-phosphate cytidylyltransferase, EC 2.7.7.60
   H+ + CTP + 2-C-methyl-D-erythritol 4-phosphate -> 4-(cytidine 5'-diphospho)-2-C-methyl-D-erythritol + Diphosphate_H4O7P2  (cytosol)

4. 4-(cytidine 5'-diphospho)-2-C-methyl-D-erythritol kinase, EC 2.7.1.148
   4-(cytidine 5'-diphospho)-2-C-methyl-D-erythritol + ATP -> H+ + ADP_C10H15N5O10P2 + 2-phospho-4-(cytidine 5'-diphospho)-2-C-methyl-D-erythritol_C14H22N3O17P3  (cytosol)

5. 2-C-methyl-D-erythritol 2,4-cyclodiphosphate synthase, EC 4.6.1.12
   2-phospho-4-(cytidine 5'-diphospho)-2-C-methyl-D-erythritol_C14H22N3O17P3 -> 2-C-methyl-D-erythritol 2,4-cyclodiphosphate + CMP_C9H14N3O8P  (cytosol)

6. 2C-methyl-D-erythritol 2,4 cyclodiphosphate dehydratase
   2-C-methyl-D-erythritol 2,4-cyclodiphosphate + NADH -> H2O_H2O + NAD+_C21H27N7O14P2 + 1-hydroxy-2-methyl-2-(E)-butenyl 4-diphosphate  (cytosol)

7. 1-hydroxy-2-methyl-2-(E)-butenyl 4-diphosphate reductase (ipdp), EC 1.17.1.2
   H+ + NADH + 1-hydroxy-2-methyl-2-(E)-butenyl 4-diphosphate -> H2O_H2O + NAD+_C21H27N7O14P2 + Isopentenyl diphosphate_C5H12O7P2  (cytosol)

8. Dimethylallyltranstransferase, EC 2.5.1.1
   Isopentenyl diphosphate_C5H12O7P2 + Dimethylallyl diphosphate -> Geranyl diphosphate_C10H17O7P2 + Diphosphate_H4O7P2  (cytosol)

9. Geranyltranstransferase, EC 2.5.1.10
   Geranyl diphosphate_C10H17O7P2 + Isopentenyl diphosphate_C5H12O7P2 -> Farnesyl diphosphate + Diphosphate_H4O7P2  (cytosol)

10. Undecaprenyl diphosphate synthase, EC 2.5.1, 2.5.1.31, 2.5.1.
   Farnesyl diphosphate + 8 Isopentenyl diphosphate_C5H12O7P2 -> Undecaprenyl diphosphate_C55H92O7P2 + 8 Diphosphate_H4O7P2  (cytosol)

11. NAD kinase, EC 2.7.1.23
   NAD+_C21H27N7O14P2 + ATP -> NADP+_C21H28N7O17P3 + H+ + ADP_C10H15N5O10P2  (cytosol)

12. 4-amino-2-methyl-5-phosphomethylpyrimidine synthetase
   H2O_H2O + NAD+_C21H27N7O14P2 + 5-amino-1-(5-phospho-D-ribosyl)imidazole_C8H14N3O7P -> 3 H+ + 2 Formate + NADH + 4-Amino-2-methyl-5-phosphomethylpyrimidine_C6H10N3O4P  (cytosol)

13. Phosphomethylpyrimidine kinase, EC 2.7.4.7
   ATP + 4-Amino-2-methyl-5-phosphomethylpyrimidine_C6H10N3O4P -> 2-Methyl-4-amino-5-hydroxymethylpyrimidine diphosphate + ADP_C10H15N5O10P2  (cytosol)

14. Thiamine-phosphate diphosphorylase, EC 2.5.1.3
   H+ + 2-Methyl-4-amino-5-hydroxymethylpyrimidine diphosphate + 4-Methyl-5-(2-phosphoethyl)-thiazole -> Diphosphate_H4O7P2 + Thiamin monophosphate_C12H17N4O4PS  (cytosol)

15. Nicotinic acid mononucleotide pyrophosphorylase, EC 6.3.4.21
   H2O_H2O + Nicotinate + ATP + 5-Phospho-alpha-D-ribose 1-diphosphate -> Nicotinate D-ribonucleotide_C11H14NO9P + Diphosphate_H4O7P2 + Phosphate_H3O4P + ADP_C10H15N5O10P2  (cytosol)

16. Nicotinate-nucleotide dimethylbenzimidazole phosphoribosyltransferase, EC 2.4.2.21
   Nicotinate D-ribonucleotide_C11H14NO9P + 5,6-Dimethylbenzimidazole -> H+ + Nicotinate + N1-(5-Phospho-alpha-D-ribosyl)-5,6-dimethylbenzimidazole  (cytosol)

17. Alpha-ribazole 5-phosphate phosphatase, EC 3.1.3.73
   H2O_H2O + N1-(5-Phospho-alpha-D-ribosyl)-5,6-dimethylbenzimidazole -> N1-(alpha-D-ribosyl)-5,6-dimethylbenzimidazole_C14H18N2O4 + Phosphate_H3O4P  (cytosol)

18. Adenosylcobalamin 5'-phosphate synthase, EC 2.7.8.26
   N1-(alpha-D-ribosyl)-5,6-dimethylbenzimidazole_C14H18N2O4 + Adenosine-GDP-cobinamide_C68H95N21O21P2Co -> H+ + GMP + Adenosylcobalamin_C72H100N18O17PCo  (cytosol)

19. Cob(I)alamin adenosyltransferase, EC 2.5.1.17
   Cob(I)alamin_C62H88N13O14PCo + H+ + ATP <-> Inorganic triphosphate_O10P3 + Adenosylcobalamin_C72H100N18O17PCo  (cytosol)

20. Cobinamide adenyltransferase, EC 2.5.1.17
   Cobinamide_C48H72N11O8Co + H+ + ATP <-> Inorganic triphosphate_O10P3 + Adenosyl cobinamide_C58H84N16O11Co  (cytosol)

21. 4-Hydroxy-L-threonine synthase, EC 4.2.3, 4.2.3.1
   H2O_H2O + O-Phospho-4-hydroxy-L-threonine -> 4-Hydroxy-L-threonine + Phosphate_H3O4P  (cytosol)

22. Dihydroneopterin triphosphate pyrophosphatase, EC 3.6.1.67
   H2O_H2O + 2-Amino-4-hydroxy-6-(erythro-1,2,3-trihydroxypropyl)dihydropteridine triphosphate -> H+ + Dihydroneopterin monophosphate + Diphosphate_H4O7P2  (cytosol)

23. Dihydroneopterin monophosphate dephosphorylase, EC 3.6.1, 3.6.1.-
   H2O_H2O + Dihydroneopterin monophosphate -> Phosphate_H3O4P + Dihydroneopterin  (cytosol)

24. Hypothetical enyme, EC 3.1.3.74
   H2O_H2O + Pyridoxamine 5'-phosphate -> Pyridoxamine + Phosphate_H3O4P  (cytosol)

25. Pyridoxamine kinase, EC 2.7.1.35
   Pyridoxamine + ATP -> H+ + Pyridoxamine 5'-phosphate + ADP_C10H15N5O10P2  (cytosol)

26. 5'-deoxyadenosine nuclosidase
   H2O_H2O + 5'-Deoxyadenosine -> 5'-deoxyribose_C5H10O4 + Adenine_C5H5N5  (cytosol)

27. 1-hydroxy-2-methyl-2-(E)-butenyl 4-diphosphate reductase (dmpp), EC 1.17.1.2
   H+ + NADH + 1-hydroxy-2-methyl-2-(E)-butenyl 4-diphosphate -> H2O_H2O + NAD+_C21H27N7O14P2 + Dimethylallyl diphosphate  (cytosol)

28. Thiazole phosphate synthesis
   L-Tyrosine + ATP + 1-deoxy-D-xylulose 5-phosphate + L-Cysteine -> AMP + L-Alanine + H2O_H2O + H+ + 4-Hydroxy-benzyl alcohol_C7H8O2 + CO2_CO2 + Diphosphate_H4O7P2 + 4-Methyl-5-(2-phosphoethyl)-thiazole  (cytosol)

29. GTP diphosphokinase, EC 2.7.6.5
   ATP + GTP -> AMP + H+ + Guanosine 3'-diphosphate 5'-triphosphate  (cytosol)

30. Oxygen Independent coproporphyrinogen-III oxidase, EC 1.3.98.3, 1.3.99.22
   2 S-Adenosyl-L-methionine + Coproporphyrinogen III -> Protoporphyrinogen IX + 2 5'-Deoxyadenosine + 2 CO2_CO2 + 2 L-Methionine  (cytosol)

31. Pyridoxal kinase, EC 2.7.1.35
   Pyridoxal + ATP -> H+ + Pyridoxal 5'-phosphate_C8H10NO6P + ADP_C10H15N5O10P2  (cytosol)

32. Glutamyl-tRNA synthetase, EC 6.1.1, 6.1.1.17, 6.1.1.24
   L-Glutamate_C5H9NO4 + tRNA (Glu)_R + ATP -> AMP + L-Glutamyl-tRNA(Glu)_C5H7NO3R + Diphosphate_H4O7P2  (cytosol)

33. Dihydrofolate synthase, EC 6.3.2.12, 6.3.2.17
   Dihydropteroate + L-Glutamate_C5H9NO4 + ATP -> H+ + 7,8-Dihydrofolate + Phosphate_H3O4P + ADP_C10H15N5O10P2  (cytosol)

34. Pantothenate kinase, EC 2.7.1.33
   ATP + (R)-Pantothenate_C9H17NO5 -> H+ + D-4'-Phosphopantothenate + ADP_C10H15N5O10P2  (cytosol)

35. Phosphopantothenate-cysteine ligase, EC 6.3.2.5
   CTP + L-Cysteine + D-4'-Phosphopantothenate -> N-((R)-4-Phosphopantothenoyl)-L-cysteine + H+ + CMP_C9H14N3O8P + Diphosphate_H4O7P2  (cytosol)

36. Phosphopantothenoylcysteine decarboxylase, EC 4.1.1.36
   N-((R)-4-Phosphopantothenoyl)-L-cysteine + H+ -> Pantetheine 4'-phosphate_C11H23N2O7PS + CO2_CO2  (cytosol)

37. Pantetheine-phosphate adenylyltransferase, EC 2.7.7.3
   H+ + ATP + Pantetheine 4'-phosphate_C11H23N2O7PS -> Dephospho-CoA + Diphosphate_H4O7P2  (cytosol)

38. Dephospho-CoA kinase, EC 2.7.1.24
   Dephospho-CoA + ATP -> H+ + Coenzyme A_C21H36N7O16P3S + ADP_C10H15N5O10P2  (cytosol)

39. Acyl-carrier protein synthase, EC 2.7.8.7
   Coenzyme A_C21H36N7O16P3S + apoprotein [acyl carrier protein]_RHO -> acyl carrier protein_C11H21N2O7PRS + H+ + Adenosine 3',5'-bisphosphate  (cytosol)

40. Hydroxyethylthiazole kinase, EC 2.7.1.50
   ATP + 4-Methyl-5-(2-hydroxyethyl)-thiazole_C6H9NOS -> H+ + ADP_C10H15N5O10P2 + 4-Methyl-5-(2-phosphoethyl)-thiazole  (cytosol)

41. O-Phospho-4-hydroxy-L-threonine:2-oxoglutarate aminotransferase, EC 2.6.1.52
   2-Oxo-3-hydroxy-4-phosphobutanoate + L-Glutamate_C5H9NO4 <-> O-Phospho-4-hydroxy-L-threonine + 2-Oxoglutarate  (cytosol)

42. Pyridoxine kinase, EC 2.7.1.35
   Pyridoxine + ATP -> H+ + Pyridoxine 5'-phosphate + ADP_C10H15N5O10P2  (cytosol)

43. 2-dehydropantoate 2-reductase, EC 1.1.1.169
   H+ + NADPH_C21H30N7O17P3 + 2-Dehydropantoate_C6H10O4 -> NADP+_C21H28N7O17P3 + (R)-Pantoate_C6H12O4  (cytosol)

44. Riboflavin kinase, EC 2.7.1.26
   Riboflavin + ATP -> H+ + FMN + ADP_C10H15N5O10P2  (cytosol)

45. Hydroxymethylpyrimidine kinase (ATP), EC 2.7.1.49
   ATP + 4-Amino-5-hydroxymethyl-2-methylpyrimidine -> H+ + 4-Amino-2-methyl-5-phosphomethylpyrimidine_C6H10N3O4P + ADP_C10H15N5O10P2  (cytosol)